Degradation of aromatic compounds - Glaciecola sp. 4H-3-7+YE-5
KEGG pathway gag01220
Organism: Glaciecola sp. 4H-3-7+YE-5 (Prokaryotes > Bacteria > other Gammaproteobacteria > Glaciecola)
Derived from the reference map by orthology, which does not show that the pathway is active here.
Class: Pathway map

Reactions:
- 2-Hydroxymuconate semialdehyde => 2-Hydroxy-2,4-pentadienoate. 2-Hydroxy-2,4-pentadienoate + Formate <=> 2-Hydroxymuconate semialdehyde + H2O (R02604, EC 3.7.1.9). Catalysed by 2-hydroxymuconate-semialdehyde hydrolase: Glaag_0079.
- 2-Hydroxy-5-methyl-cis,cis-muconic semialdehyde => 2-Hydroxy-cis-hex-2,4-dienoate. 2-Hydroxy-5-methyl-cis,cis-muconic semialdehyde + H2O <=> Formate + 2-Hydroxy-cis-hex-2,4-dienoate (R05865, EC 3.7.1.9). Catalysed by 2-hydroxymuconate-semialdehyde hydrolase: Glaag_0079.
- trans-Cinnamate => cis-3-(3-Carboxyethenyl)-3,5-cyclohexadiene-1,2-diol. trans-Cinnamate + Oxygen + NADH + H+ <=> cis-3-(3-Carboxyethenyl)-3,5-cyclohexadiene-1,2-diol + NAD+ (R06783, EC 1.14.12.19). Catalysed by 3-phenylpropionate/trans-cinnamate dioxygenase ferredoxin reductase component: Glaag_0387, Glaag_2451.
- 5-Carboxymethyl-2-hydroxymuconate <=> 5-Carboxy-2-oxohept-3-enedioate (R04379, EC 5.3.3.10). Catalysed by 5-carboxymethyl-2-hydroxymuconate isomerase: Glaag_1653.
- 2-Hydroxycyclohexane-1-carbonyl-CoA => 2-Oxocyclohexane-1-carbonyl-CoA. 2-Hydroxycyclohexane-1-carbonyl-CoA + NAD+ <=> 2-Oxocyclohexane-1-carbonyl-CoA + NADH + H+ (R05582, EC 1.1.1.-). Catalysed by 2-hydroxycyclohexanecarboxyl-CoA dehydrogenase: Glaag_3882.
- epsilon-Caprolactone => 6-Hydroxyhexanoic acid. epsilon-Caprolactone + H2O <=> 6-Hydroxyhexanoic acid (R03751, EC 3.1.1.17). Catalysed by gluconolactonase: Glaag_1633.
- 2-Hydroxy-6-oxoocta-2,4,7-trienoate => Acrylic acid + 2-Hydroxy-2,4-pentadienoate. 2-Hydroxy-6-oxoocta-2,4,7-trienoate + H2O <=> 2-Hydroxy-2,4-pentadienoate + Acrylic acid (R05362, EC 3.7.1.9). Catalysed by 2-hydroxymuconate-semialdehyde hydrolase: Glaag_0079.
- Phenylpropanoate => cis-3-(Carboxy-ethyl)-3,5-cyclo-hexadiene-1,2-diol. Phenylpropanoate + Oxygen + NADH + H+ <=> cis-3-(Carboxy-ethyl)-3,5-cyclo-hexadiene-1,2-diol + NAD+ (R06782, EC 1.14.12.19). Catalysed by 3-phenylpropionate/trans-cinnamate dioxygenase ferredoxin reductase component: Glaag_0387, Glaag_2451.
- 1-Hydroxymethylnaphthalene => 1-Naphthaldehyde. 1-Hydroxymethylnaphthalene + NAD+ <=> 1-Naphthaldehyde + NADH + H+ (R06917, EC 1.1.1.1). Catalysed by S-(hydroxymethyl)glutathione dehydrogenase / alcohol dehydrogenase: Glaag_1813, Glaag_2958.
- (2-Naphthyl)methanol => 2-Naphthaldehyde. (2-Naphthyl)methanol + NAD+ <=> 2-Naphthaldehyde + NADH + H+ (R06927, EC 1.1.1.1). Catalysed by S-(hydroxymethyl)glutathione dehydrogenase / alcohol dehydrogenase: Glaag_1813, Glaag_2958.
